Inorganic Ion Transport and Metabolism in an organism or community that the file does not name
Subsystem of iZ_1308 (pascalaldo/bigg_models_data), a genome-scale metabolic model of an organism or community that the file does not name. It holds 125 reactions and 74 genes.
The model file names no subsystems; reactions are grouped by the subsystem or pathway that their identifiers have in BiGG, VMH, KEGG or MetaCyc, so a group may be only a fragment of its pathway.

- silver [cytosol] + H+ [extracellular space] → silver [extracellular space] + H+ [cytosol]. silver transport out via proton antiport, encoded by Z0711 and Z0712 and Z0713 and Z0714.
- 2 Aerobactin + FADH2 → 2 aerobactin minus Fe3 + FAD + 2 Fe2+ + 2 H+ in the cytosol. aerobactin reductase, no gene assigned.
- aerobactin minus Fe3 [cytosol] + H+ [periplasm] → aerobactin minus Fe3 [periplasm] + H+ [cytosol]. aerobactin secretion (to periplasm), no gene assigned.
- Fe2+ [cytosol] + H+ [periplasm] → Fe2+ [periplasm] + H+ [cytosol]. iron (Fe+2) transport out via proton antiport (periplasm), encoded by Z5459.
- ATP [cytosol] + Fe2+ [periplasm] + H2O [cytosol] → ADP [cytosol] + Fe2+ [cytosol] + H+ [cytosol] + Phosphate [cytosol]. iron (II) transport via ABC system (periplasm), encoded by Z4764.
- Fe2+ [periplasm] + H+ [periplasm] → Fe2+ [cytosol] + H+ [cytosol]. iron (II) transport in via proton symport (periplasm), encoded by Z3658.
- Fe2+ [periplasm] → Fe2+ [cytosol]. iron (+2) transport in via permease (no H+), encoded by Z4397.
- 4 Fe2+ + 4 H+ + O2 → 4 Fe3+ + 2 H2O in the periplasm. ferroxidase (EC 1.16.3.1), encoded by Z0133.
- ATP [cytosol] + Fe3+ [periplasm] + H2O [cytosol] → ADP [cytosol] + Fe3+ [cytosol] + H+ [cytosol] + Phosphate [cytosol]. iron (III) transport via ABC system (periplasm to cytoplasm) (EC 3.6.3.30), no gene assigned.
- 2 Aerobactin + Reduced FMN → 2 aerobactin minus Fe3 + 2 Fe2+ + FMN + 2 H+ in the cytosol. aerobactin reductase, no gene assigned.
- 2 Aerobactin + Reduced riboflavin → 2 aerobactin minus Fe3 + 2 Fe2+ + 2 H+ + Riboflavin in the cytosol. aerobactin reductase, no gene assigned.
- aerobactin minus Fe3 + Fe3+ → Aerobactin in the extracellular space. aerobactin Fe-loading reaction (spontaneous), spontaneous (no gene).
- Calcium [cytosol] + H+ [periplasm] → Calcium [periplasm] + H+ [cytosol]. calcium (Ca+2) transport out via proton antiport (periplasm), encoded by Z1991.
- Calcium [cytosol] + Sodium [periplasm] ⇌ Calcium [periplasm] + Sodium [cytosol]. calcium / sodium antiporter (1:1), encoded by Z4559.
- 2 Chloride [periplasm] + H+ [cytosol] → 2 Chloride [cytosol] + H+ [periplasm]. chloride transport out via proton antiport (2:1) (periplasm), encoded by Z0166 or Z2583.
- 2 coprogen + FADH2 → 2 coprogen unloaded (no Fe(III)) + FAD + 2 Fe2+ + 2 H+ in the cytosol. coprogen(Fe(III)) reductase, no gene assigned.
- coprogen unloaded (no Fe(III)) [cytosol] + H+ [periplasm] → coprogen unloaded (no Fe(III)) [periplasm] + H+ [cytosol]. coprogen unloaded secretion, no gene assigned.
- coprogen unloaded (no Fe(III)) [periplasm] + H+ [periplasm] → coprogen unloaded (no Fe(III)) [extracellular space] + H+ [cytosol]. coprogen unloaded secretion (extracellular), no gene assigned.
- coprogen unloaded (no Fe(III)) + Fe3+ → coprogen in the extracellular space. coprogen Fe-loading reaction (spontaneaous), spontaneous (no gene).
- 2 coprogen + Reduced FMN → 2 coprogen unloaded (no Fe(III)) + 2 Fe2+ + FMN + 2 H+ in the cytosol. coprogen(Fe(III)) reductase, no gene assigned.
- 2 coprogen + Reduced riboflavin → 2 coprogen unloaded (no Fe(III)) + 2 Fe2+ + 2 H+ + Riboflavin in the cytosol. coprogen(Fe(III)) reductase, no gene assigned.
- ATP [cytosol] + Cu+ [cytosol] + H2O [cytosol] → ADP [cytosol] + Cu+ [periplasm] + H+ [cytosol] + Phosphate [cytosol]. Copper (Cu +1) ABC transporter (periplasm) (EC 3.6.3.54), encoded by Z0604.
- 4 Cu+ + 4 H+ + O2 → 4 Cu2+ + 2 H2O in the periplasm. Cuprous Oxidase (Cu+1) (EC 1.16.3), encoded by Z0133.
- Cu2+ [periplasm] → Cu2+ [cytosol]. copper transport in via permease (no H+), encoded by Z4397.
- ATP [cytosol] + Cu2+ [cytosol] + H2O [cytosol] → ADP [cytosol] + Cu2+ [periplasm] + H+ [cytosol] + Phosphate [cytosol]. Copper (Cu+2) ABC transporter (periplasm) (EC 3.6.3, 3.6.3.4), encoded by Z4843.
- Hydrogen cyanide + Thiosulfate → H+ + Sulfite + Thiocyanate in the periplasm. Cyanide sulfurtransferase (periplasmic) (EC 2.8.1.1), encoded by Z2477.
- Reduced FMN + Isethionic acid + O2 → FMN + Glycolaldehyde + H2O + H+ + Sulfite in the cytosol. FMNH2-dependent monooxygenase (EC 1.14.14.5), encoded by Z1283.
- Reduced FMN + methanesulfonate + O2 → Formaldehyde + FMN + H2O + H+ + Sulfite in the cytosol. FMNH2-dependent monooxygenase (methanesulfonate) (EC 1.14.14.34, 1.14.14.5, 1.14.14.), encoded by Z1283.
- ethanesulfonate + Reduced FMN + O2 → Acetaldehyde + FMN + H2O + H+ + Sulfite in the cytosol. FMNH2-dependent monooxygenase (ethanesulfonate), encoded by Z1283.
- butanesulfonate + Reduced FMN + O2 → Butanal + FMN + H2O + H+ + Sulfite in the cytosol. FMNH2-dependent monooxygenase (butanesulfonate) (EC 1.14.14.5), encoded by Z1283.
- Reduced FMN + O2 + sulfoacetate → FMN + Glyoxylate + H2O + H+ + Sulfite in the cytosol. FMNH2-dependent monooxygenase (sulfoacetate), encoded by Z1283.
- ATP [cytosol] + ferric 2,3-dihydroxybenzoylserine [periplasm] + H2O [cytosol] → ADP [cytosol] + ferric 2,3-dihydroxybenzoylserine [cytosol] + H+ [cytosol] + Phosphate [cytosol]. ferric 2,3-dihydroxybenzoylserine transport via ABC system (periplasm), encoded by Z0734 and Z0729 and Z0732 and Z0731.
- ferric 2,3-dihydroxybenzoylserine → 2,3-dihydroxybenzoylserine + Fe3+ in the cytosol. release of Fe(III) from ferric 2,3-dihydroxybenzoylserine, no gene assigned.
- ATP [cytosol] + Fe(III)hydroxamate [periplasm] + H2O [cytosol] → ADP [cytosol] + Fe(III)hydroxamate [cytosol] + H+ [cytosol] + Phosphate [cytosol]. ferric-dicitrate transport via ABC system (periplasm), encoded by Z0164 and Z0162 and Z0163.
- FADH2 + 2 Fe(III)hydroxamate → FAD + 2 Fe2+ + 2 Fe(III)hydoxamate, unloaded + 2 H+ in the cytosol. Fe(III)hydroxamate reductase, no gene assigned.
- Fe(III)hydoxamate, unloaded [cytosol] + H+ [periplasm] → Fe(III)hydoxamate, unloaded [periplasm] + H+ [cytosol]. Fe(III)hydroxamate unloaded secretion, no gene assigned.
- Fe(III)hydoxamate, unloaded [periplasm] + H+ [periplasm] → Fe(III)hydoxamate, unloaded [extracellular space] + H+ [cytosol]. Fe(III)hydroxamate unloaded secretion (extracellular), no gene assigned.
- Fe3+ + Fe(III)hydoxamate, unloaded → Fe(III)hydroxamate in the extracellular space. Fe(III) hydroxamate Fe-loading reaction (spontaneaous), spontaneous (no gene).
- 2 Fe(III)hydroxamate + Reduced FMN → 2 Fe2+ + 2 Fe(III)hydoxamate, unloaded + FMN + 2 H+ in the cytosol. Fe(III)hydroxamate reductase, no gene assigned.
- 2 Fe(III)hydroxamate + Reduced riboflavin → 2 Fe2+ + 2 Fe(III)hydoxamate, unloaded + 2 H+ + Riboflavin in the cytosol. Fe(III)hydroxamate reductase, no gene assigned.
- ATP [cytosol] + Ferrichrome [periplasm] + H2O [cytosol] → ADP [cytosol] + Ferrichrome [cytosol] + H+ [cytosol] + Phosphate [cytosol]. ferrichrome transport via ABC system (periplasm) (EC 3.6.3.34), encoded by Z0164 and Z0162 and Z0163.
- FADH2 + 2 Ferrichrome → FAD + 2 Fe2+ + 2 Ferrichrome minus Fe(III) + 2 H+ in the cytosol. Ferrichrome reductase, no gene assigned.
- Ferrichrome minus Fe(III) [cytosol] + H+ [periplasm] → Ferrichrome minus Fe(III) [periplasm] + H+ [cytosol]. ferrichrome (minus Fe) secretion (to periplasm), no gene assigned.
- Ferrichrome minus Fe(III) [periplasm] + H+ [periplasm] → Ferrichrome minus Fe(III) [extracellular space] + H+ [cytosol]. ferrichrome (minus Fe) secretion (to extracellular), no gene assigned.
- Fe3+ + Ferrichrome minus Fe(III) → Ferrichrome in the extracellular space. ferrichrome Fe(III)-loading reaction (spontaneous), spontaneous (no gene).
- 2 Ferrichrome + Reduced FMN → 2 Fe2+ + 2 Ferrichrome minus Fe(III) + FMN + 2 H+ in the cytosol. Ferrichrome reductase, no gene assigned.
- 2 Ferrichrome + Reduced riboflavin → 2 Fe2+ + 2 Ferrichrome minus Fe(III) + 2 H+ + Riboflavin in the cytosol. Ferrichrome reductase, no gene assigned.
- ATP [cytosol] + Fe-enterobactin [periplasm] + H2O [cytosol] → ADP [cytosol] + Fe-enterobactin [cytosol] + H+ [cytosol] + Phosphate [cytosol]. Fe-enterobactin transport via ABC system (periplasm) (EC 3.6.3.34), encoded by Z0734 and Z0729 and Z0732 and Z0731.
- Fe-enterobactin + 3 H2O → 3 2,3-dihydroxybenzoylserine + Fe3+ + 3 H+ in the cytosol. Enterochelin Esterase (Fe containing), encoded by Z0725.
- FADH2 + 2 Fe-enterobactin → 2 Enterochelin + FAD + 2 Fe2+ + 2 H+ in the cytosol. Fe-enterobactin reduction (Fe(III)-unloading), no gene assigned.
- Enterochelin + 3 H2O → 3 2,3-dihydroxybenzoylserine + 3 H+ in the cytosol. Enterochelin Esterase (EC 3.1.1), encoded by Z0725.
- Enterochelin + UDPglucose → Enterobactin monoglycosylated + H+ + UDP in the cytosol. Glycosyl transferase, encoded by Z1190.
- Enterobactin monoglycosylated + UDPglucose → H+ + Salmochelin-S4 + UDP in the cytosol. Glycosyl transferase, encoded by Z1190.
- Enterochelin + H2O → 2-3-dihydroxybenzoylserine trimer in the cytosol. enterobactin hydrolase, encoded by Z1191 or Z1631 or Z0725.
- 2 Fe-enterobactin + Reduced FMN → 2 Enterochelin + 2 Fe2+ + FMN + 2 H+ in the cytosol. Fe-enterobactin reduction (Fe(III)-unloading), no gene assigned.
- 2 Fe-enterobactin + Reduced riboflavin → 2 Enterochelin + 2 Fe2+ + 2 H+ + Riboflavin in the cytosol. Fe-enterobactin reduction (Fe(III)-unloading), no gene assigned.
- Enterochelin [periplasm] + H+ [periplasm] → Enterochelin [extracellular space] + H+ [cytosol]. enterochelin transport (secretion periplasm), encoded by Z4392.
- Enterochelin + Fe3+ → Fe-enterobactin in the extracellular space. enterobactin Fe(III) binding (spontaneous), spontaneous (no gene).
- ATP [cytosol] + ferroxamine [periplasm] + H2O [cytosol] → ADP [cytosol] + ferroxamine [cytosol] + H+ [cytosol] + Phosphate [cytosol]. ferroxamine transport via ABC system (periplasm), encoded by Z0164 and Z0162 and Z0163.
- FADH2 + 2 ferroxamine → FAD + 2 Fe2+ + 2 ferroxamine minus Fe(3) + 2 H+ in the cytosol. ferroxamine reductase, encoded by Z5968.
- ferroxamine minus Fe(3) [cytosol] + H+ [periplasm] → ferroxamine minus Fe(3) [periplasm] + H+ [cytosol]. ferroxamine (minus Fe3) secretion (to periplasm), no gene assigned.
- ferroxamine minus Fe(3) [periplasm] + H+ [periplasm] → ferroxamine minus Fe(3) [extracellular space] + H+ [cytosol]. ferroxamine (minus Fe3) secretion (to extracellular), no gene assigned.
- Fe3+ + ferroxamine minus Fe(3) → ferroxamine in the extracellular space. ferroxamine Fe3-loading reaction (spontaneous), spontaneous (no gene).
- 2 ferroxamine + Reduced FMN → 2 Fe2+ + 2 ferroxamine minus Fe(3) + FMN + 2 H+ in the cytosol. ferroxamine reductase, encoded by Z5968.
- 2 ferroxamine + Reduced riboflavin → 2 Fe2+ + 2 ferroxamine minus Fe(3) + 2 H+ + Riboflavin in the cytosol. ferroxamine reductase, encoded by Z5968.
- Hydrogen sulfide + 2 O2 → 2 H+ + Sulfate in the cytosol. Hydrogen sulfide oxidation, no gene assigned.
- ATP [cytosol] + H2O [cytosol] + Hg2+ [cytosol] → ADP [cytosol] + H+ [cytosol] + Hg2+ [periplasm] + Phosphate [cytosol]. Mercury (Hg+2) ABC transporter (periplasm), encoded by Z4843.
- H+ [periplasm] + Hg2+ [cytosol] → H+ [cytosol] + Hg2+ [periplasm]. mercury (Hg+2) transport out via proton antiport (periplasm), encoded by Z5459.
- 2 H+ [cytosol] + magnesium [periplasm] ⇌ 2 H+ [periplasm] + magnesium [cytosol]. magnesium (Mg+2) transport in/out via proton antiport (periplasm), no gene assigned.
- magnesium [periplasm] → magnesium [cytosol]. magnesium (+2) transport in via diffusion, encoded by Z5333.
- ATP [cytosol] + H2O [cytosol] + magnesium [periplasm] → ADP [cytosol] + H+ [cytosol] + magnesium [cytosol] + Phosphate [cytosol]. Magnesium (Mg+2) ABC transporter (ubtake, periplasm) (EC 3.6.3.2), encoded by Z5853.
- ATP [cytosol] + H2O [cytosol] + Molybdate [periplasm] → ADP [cytosol] + H+ [cytosol] + Molybdate [cytosol] + Phosphate [cytosol]. molybdate transport via ABC system (periplasm) (EC 3.6.3.29), encoded by (Z0933 and Z0934 and Z0935) or (Z3687 and Z3689 and Z3688m and Z5462) or (Z3687 and Z3690 and Z3689 and Z3688m).
- Nitrous oxide [periplasm] ⇌ Nitrous oxide [cytosol]. nitrious oxide transport (diffusion), spontaneous (no gene).
- 3 H+ [periplasm] + 2 Sodium [cytosol] → 3 H+ [cytosol] + 2 Sodium [periplasm]. sodium proton antiporter (H:NA is 1.5) (periplasm), encoded by Z1949.
- 2 H+ [periplasm] + Sodium [cytosol] → 2 H+ [cytosol] + Sodium [periplasm]. sodium proton antiporter (H:NA is 2) (periplasm), encoded by Z0018.
- H+ [periplasm] + Sodium [cytosol] → H+ [cytosol] + Sodium [periplasm]. sodium transport out via proton antiport (cytoplasm to periplasm), encoded by Z1069 or Z1991.
- Ammonium [periplasm] ⇌ Ammonium [cytosol]. ammonia reversible transport (periplasm), encoded by Z0563 (can also be spontaneous).
- Nitric oxide [periplasm] ⇌ Nitric oxide [cytosol]. NO transport (diffusion), spontaneous (no gene).
- O2 [periplasm] ⇌ O2 [cytosol]. o2 transport via diffusion (periplasm), spontaneous (no gene).
- H+ [periplasm] + Phosphate [periplasm] ⇌ H+ [cytosol] + Phosphate [cytosol]. phosphate reversible transport via symport (periplasm), encoded by Z4893 or Z4341.
- ATP [cytosol] + H2O [cytosol] + Phosphate [periplasm] → ADP [cytosol] + H+ [cytosol] + 2 Phosphate [cytosol]. phosphate transport via ABC system (uptake, periplasm) (EC 3.6.3.27), encoded by Z5217 and Z5216 and Z5218 and Z5219.
- 2 H+ [periplasm] + Selenate [periplasm] → 2 H+ [cytosol] + Selenate [cytosol]. selenate transport via proton symport (periplasm), encoded by Z3687 and Z3690 and Z3689 and Z3688m.
- H+ [periplasm] + selenite [periplasm] → H+ [cytosol] + selenite [cytosol]. selenite transport via proton symport (periplasm), encoded by Z3687 and Z3690 and Z3689 and Z3688m.
- 4 Reduced glutathione + 2 H+ + selenite → Selenodiglutathione + Oxidized glutathione + 3 H2O in the cytosol. selenate glutathione reductase, no gene assigned.
- Selenodiglutathione + H+ + NADPH → Glutathiolselenolate + Reduced glutathione + NADP+ in the cytosol. selenate glutathione reductase II, no gene assigned.
- Glutathiolselenolate + NADPH → Reduced glutathione + NADP+ + Selenide in the cytosol. selenate glutathione reductase III, no gene assigned.
- arsenate + 2 Reduced glutathione → arsenite + Oxidized glutathione + H2O in the cytosol. arsenate reductase (EC 1.20.4.1), encoded by Z4905 and Z1701.
- sulfur dioxide [periplasm] ⇌ sulfur dioxide [cytosol]. SO2 transport via diffusion (periplasm), spontaneous (no gene).
- H+ [periplasm] + Sulfate [periplasm] → H+ [cytosol] + Sulfate [cytosol]. sulfate transport in via proton symport (periplasm to cytoplasm), encoded by Z1977.
- ATP [cytosol] + H2O [cytosol] + Sulfate [periplasm] → ADP [cytosol] + H+ [cytosol] + Phosphate [cytosol] + Sulfate [cytosol]. sulfate transport via ABC system (periplasm) (EC 3.6.3.25), encoded by (Z3687 and Z3690 and Z3689 and Z3688m) or (Z0933 and Z0934 and Z0935) or (Z3687 and Z3689 and Z3688m and Z5462).
- ATP [cytosol] + H2O [cytosol] + Thiosulfate [periplasm] → ADP [cytosol] + H+ [cytosol] + Phosphate [cytosol] + Thiosulfate [cytosol]. thiosulfate transport via ABC system (periplasm) (EC 3.6.3.25), encoded by (Z3687 and Z3690 and Z3689 and Z3688m) or (Z3687 and Z3689 and Z3688m and Z5462).
- ATP [cytosol] + H2O [cytosol] + tungstate [periplasm] → ADP [cytosol] + H+ [cytosol] + Phosphate [cytosol] + tungstate [cytosol]. tungstate transport via ABC system (periplasm) (EC 3.6.3.55), encoded by Z0933 and Z0934 and Z0935.
- Fe3+ + Salmochelin-S4 → Salmochelin-S4-Fe-III in the extracellular space. Salmochelin S4 Fe III binding spontaneous, spontaneous (no gene).
- Fe3+ + Salmochelin-S2 → Salmochelin-S2-Fe-III in the extracellular space. Salmochelin s2 Fe III sequestration, spontaneous (no gene).
- ATP [cytosol] + H2O [cytosol] + Salmochelin-S4-Fe-III [periplasm] → ADP [cytosol] + H+ [cytosol] + Phosphate [cytosol] + Salmochelin-S4-Fe-III [cytosol]. Salmochelin S4 Fe III transport via ABC system periplasm, encoded by Z0734 and Z0729 and Z0732 and Z0731.
- Reduced FMN + 2 Salmochelin-S4-Fe-III → 2 Fe2+ + FMN + 2 H+ + 2 Salmochelin-S4 in the cytosol. Salmochelin S4 Fe III reduction Fe III unloading, encoded by Z1191 or Z1631.
- Reduced riboflavin + 2 Salmochelin-S4-Fe-III → 2 Fe2+ + 2 H+ + Riboflavin + 2 Salmochelin-S4 in the cytosol. Salmochelin S4 Fe III reduction Fe III unloading, encoded by Z1191 or Z1631.
- FADH2 + 2 Salmochelin-S4-Fe-III → FAD + 2 Fe2+ + 2 H+ + 2 Salmochelin-S4 in the cytosol. Salmochelin S4 Fe III reduction Fe III unloading, encoded by Z1191 or Z1631.
- ATP [cytosol] + H2O [cytosol] + Salmochelin-S2-Fe-III [periplasm] → ADP [cytosol] + H+ [cytosol] + Phosphate [cytosol] + Salmochelin-S2-Fe-III [cytosol]. Salmochelin s2 Fe III transport via ABC system periplasm, encoded by Z0734 and Z0729 and Z0732 and Z0731.
- FADH2 + 2 Salmochelin-S2-Fe-III → FAD + 2 Fe2+ + 2 H+ + 2 Salmochelin-S2 in the cytosol. salmochelin s2 Fe III reduction and offloading, encoded by Z1191 or Z1631.
- H2O + Salmochelin-S2 → Salmochelin-S1 + Salmochelin-SX in the cytosol. Salmochelin s2 hydrolase, encoded by Z1191 or Z1631.
- H2O + Salmochelin-S1 → 2,3-dihydroxybenzoylserine + Salmochelin-SX in the cytosol. Salmochelin s1 hydrolase, encoded by Z1191 or Z1631.
- Reduced FMN + 2 Salmochelin-S2-Fe-III → 2 Fe2+ + FMN + 2 H+ + 2 Salmochelin-S2 in the cytosol. salmochelin s2 Fe III reduction and offloading, encoded by Z1191 or Z1631.
- Reduced riboflavin + 2 Salmochelin-S2-Fe-III → 2 Fe2+ + 2 H+ + Riboflavin + 2 Salmochelin-S2 in the cytosol. salmochelin s2 Fe III reduction and offloading, encoded by Z1191 or Z1631.
- ATP [cytosol] + Cadmium [cytosol] + H2O [cytosol] → ADP [cytosol] + Cadmium [periplasm] + H+ [cytosol] + Phosphate [cytosol]. Cadmium (Cd+2) ABC transporter (periplasm) (EC 3.6.3.3, 3.6.3.46), encoded by Z4843.
- Cadmium [periplasm] → Cadmium [cytosol]. cadmium (+2) transport in via permease (no H+), encoded by Z4397.
- Cadmium [cytosol] + H+ [periplasm] → Cadmium [periplasm] + H+ [cytosol]. cadmium (Cd+2) transport out via proton antiport (periplasm), encoded by Z5459 or Z0922.
- ATP [cytosol] + Co2+ [cytosol] + H2O [cytosol] → ADP [cytosol] + Co2+ [periplasm] + H+ [cytosol] + Phosphate [cytosol]. Cobalt (Co+2) ABC transporter (periplasm), encoded by Z4843.
- Co2+ [periplasm] → Co2+ [cytosol]. cobalt transport in via permease (no H+), encoded by Z4397 or Z5333.
- Co2+ [cytosol] + H+ [periplasm] → Co2+ [periplasm] + H+ [cytosol]. cobalt (Co+2) transport out via proton antiport (periplasm), encoded by Z0922 or Z5459.
- ATP [cytosol] + H2O [cytosol] + potassium [periplasm] → ADP [cytosol] + H+ [cytosol] + potassium [cytosol] + Phosphate [cytosol]. Potassium ABC transporter (periplasm) (EC 3.6.3.10, 3.6.3.12), encoded by Z0845 and Z0844 and Z0843.
- H+ [periplasm] + potassium [cytosol] → H+ [cytosol] + potassium [periplasm]. potassium transport out via proton antiport (periplasm), encoded by Z1991 or Z1069 or Z4710 or Z0053.
- H+ [periplasm] + potassium [periplasm] → H+ [cytosol] + potassium [cytosol]. potassium transport in via proton symport (periplasm), encoded by (Z2499 and Z4660 and Z5371) or Z2028 or Z5248.
- H+ [periplasm] + Mn2+ [cytosol] → H+ [cytosol] + Mn2+ [periplasm]. manganese (Mn+2) transport out via proton antiport (periplasm), encoded by Z5459 or Z0922.
- Mn2+ [periplasm] → Mn2+ [cytosol]. manganese transport in via permease (no H+), encoded by Z4397.
- ATP [cytosol] + H2O [cytosol] + nickel [cytosol] → ADP [cytosol] + H+ [cytosol] + nickel [periplasm] + Phosphate [cytosol]. Nickle (Ni+2) ABC transporter (periplasm) (EC 3.6.3.24), encoded by Z4843.
- nickel [periplasm] → nickel [cytosol]. nickel (+2) transport in via permease (no H+), encoded by Z5333.
- H+ [periplasm] + nickel [cytosol] → H+ [cytosol] + nickel [periplasm]. nickle (Ni+2) transport out via proton antiport (periplasm), encoded by Z5459 or Z0922.
- ATP [cytosol] + H2O [cytosol] + nickel [periplasm] → ADP [cytosol] + H+ [cytosol] + nickel [cytosol] + Phosphate [cytosol]. nickel transport via ABC system (uptake, periplasm) (EC 3.6.3.24), encoded by (Z4868 and Z4869 and Z4870 and Z4871 and Z4872) or Z5853.
- H+ [periplasm] + Nitrite [periplasm] ⇌ H+ [cytosol] + Nitrite [cytosol]. nitrite transport in via proton symport, reversible (periplasm), encoded by Z4728m or Z2000.
- Nitrite [cytosol] + Nitrate [periplasm] → Nitrite [periplasm] + Nitrate [cytosol]. nitrate transport in via nitrite antiport (periplasm), encoded by Z2000.
- ATP [cytosol] + H2O [cytosol] + Zinc [cytosol] → ADP [cytosol] + H+ [cytosol] + Phosphate [cytosol] + Zinc [periplasm]. Zinc (Zn+2) ABC transporter, efflux (periplasm) (EC 3.6.3.5), encoded by Z4843.
- Zinc [periplasm] → Zinc [cytosol]. zinc transport in via permease (no H+), encoded by Z4397.
- H+ [periplasm] + Zinc [cytosol] → H+ [cytosol] + Zinc [periplasm]. zinc (Zn+2) transport out via proton antiport (periplasm), encoded by Z5459 or Z0922.
- ATP [cytosol] + H2O [cytosol] + Zinc [periplasm] → ADP [cytosol] + H+ [cytosol] + Phosphate [cytosol] + Zinc [cytosol]. zinc (Zn+2) transport via ABC system (periplasm) (EC 3.6.3.5), encoded by Z2909 and Z2911 and Z2910.